Biosynthesis of 12-, 14- and 16-membered macrolides in Simkania negevensis (strain ATCC VR-1471 / Z)
Subsystem of Path2Models BMID000000141957, a genome-scale metabolic model of Simkania negevensis (strain ATCC VR-1471 / Z). It holds 2 reactions.
The model assigns no subsystems; reactions are grouped by the KEGG pathway of their KEGG reaction, so a group may be only a fragment of its pathway. Arrows are two-way because the pipeline did not curate directions.

reaction | equation | compartment | EC | gene rule | PMID
MNXR59870_i: dTDP-D-desosamine:3-O-mycarosylerythronolide-B 5-O-beta-D-desosaminyltransferase | H(+) + dTDP + erythromycin D <-> dTDP-3-dimethylamino-3,4,6-trideoxy-alpha-D-glucose + 3-O-alpha-mycarosylerythronolide B | intracellular | 2.4.1.278 | - | -
MNXR59869_i: dTDP-L-mycarose:erythronolide-B 3-O-alpha-mycarosyltransferase | H(+) + dTDP + 3-O-alpha-mycarosylerythronolide B <-> erythronolide B + dTDP-D-mycarose | intracellular | 2.4.1.- | - | -